CHCC6086 (Chrats-Melkonian/mi_cheese), a genome-scale metabolic model of an organism or community that the file does not name: subsystems with one or two reactions
The model file names no subsystems; reactions are grouped by the subsystem or pathway that their identifiers have in BiGG, VMH, KEGG or MetaCyc, so a group may be only a fragment of its pathway.

Ubiquinone and other terpenoid-quinone biosynthesis
- 2-Oxoglutarate + H+ + Isochorismate -> 2-Succinyl-6-hydroxy-2,4-cyclohexadiene-1-carboxylate + CO2 + Pyruvate in the cytosol. 2 succinyl 6 hydroxy 2 4 cyclohexadiene 1 carboxylate synthase (EC 2.2.1.9, 2.5.1.64, 4.1.1.71), encoded by CHCC6086_ID_6_31.

Benzoate degradation
- CoA + 3-Oxoadipyl-CoA -> Acetyl-CoA + Succinyl-CoA in the cytosol. 3-oxoadipyl-CoA thiolase (EC 2.3.1.174), encoded by CHCC6086_ID_19_157.

Carbohydrate Metabolism
- (S)-2-Acetolactate + H+ -> CO2 + R Acetoin in the cytosol. Acetolactate decarboxylase (EC 4.1.1.5), encoded by CHCC6086_ID_11_169.

Vitamins & Cofactor Biosynthesis
- Acyl carrier protein + H2O -> Apoprotein + H+ + Pantetheine 4'-phosphate in the cytosol. [acyl-carrier-protein] phosphodiesterase (EC 3.1.4.14), encoded by CHCC6086_ID_15_104.

Alternate Carbon, Butanediol Metabolism
- CoA + NAD+ + R Acetoin -> Acetaldehyde + Acetyl-CoA + H+ + NADH in the cytosol. Acetoin dehydrogenase, encoded by CHCC6086_ID_1_164 and CHCC6086_ID_25_92.

Pyruvate Met
- Acetyl phosphate + H2O -> Acetate + H+ + Phosphate in the cytosol. Acylphosphatase (2) (EC 3.6.1.7), encoded by CHCC6086_ID_6_162.

Nucleotides
- DAMP + DATP <-> 2 DADP in the cytosol. Adenylate kinase (d form), encoded by CHCC6086_ID_1_182.
- ATP + H+ + Sulfate -> Adenosine 5'-phosphosulfate + Diphosphate in the cytosol. Sulfate adenylyltransferase (EC 2.7.7.4), encoded by CHCC6086_ID_15_76.

Purine metabolism (De novo)
- 5-amino-1-(5-phospho-D-ribosyl)imidazole + ATP + CO2 + H2O -> 5-amino-1-(5-phospho-D-ribosyl)imidazole-4-carboxylate + ADP + 2 H+ + Phosphate in the cytosol. Phosphoribosylaminoimidazole carboxylase  ATP dependent, encoded by CHCC6086_ID_19_214 and CHCC6086_ID_19_215.

IMP Biosynthesis
- 5-amino-1-(5-phospho-D-ribosyl)imidazole + CO2 <-> 5-amino-1-(5-phospho-D-ribosyl)imidazole-4-carboxylate + H+ in the cytosol. Phosphoribosylaminoimidazole carboxylase (EC 4.1.1.21), no gene assigned.

Glycerolipid metabolism
- D-Glyceraldehyde + H+ + NADPH -> Glycerol + NADP+ in the cytosol. Alcohol dehydrogenase  glycerol  NADP (EC 1.1.1.72), encoded by CHCC6086_ID_2_203 or CHCC6086_ID_2_68.
- ATP + Dihydroxyacetone -> ADP + Dihydroxyacetone phosphate + H+ in the cytosol. Dihydroxyacetone kinase (EC 2.7.1.29), encoded by CHCC6086_ID_2_89.

Redox Metabolism
- Formaldehyde + H2O + NAD+ -> Formate + 2 H+ + NADH in the cytosol. Aldehyde dehydrogenase  formaldehyde  NAD (EC 1.2.1.46), encoded by CHCC6086_ID_19_181.

Starch metabolism
- 499 H2O + Starch n=1200 repeat units (300 repeat units amylose, 900 repeat units amylopectin, corresponds to potatoe starch) -> 100 D-Glucose + 100 Maltose + 300 Maltotriose in the extracellular space. Starch hydrolysis by alpha-1,4-amylase and alpha-1,6 pullulanase, encoded by CHCC6086_ID_19_46.
- 199 H2O + Amylose (n=300 repeat units, alpha-1,4-glc) -> 100 D-Glucose + 100 Maltose in the extracellular space. Amylose hydrolysis by alpha-1,4-amylase, encoded by CHCC6086_ID_19_46.

Phenylalanine, tyrosine and tryptophan biosynthesis
- Chorismate + Ammonium -> Anthranilate + H+ + H2O + Pyruvate in the cytosol. Anthranilate synthase 2 (EC 4.1.3.27), encoded by CHCC6086_ID_19_258 and CHCC6086_ID_19_259.

beta-Alanine metabolism
- Beta-Alanine + Pyruvate <-> L-Alanine + Malonate semialdehyde in the cytosol. B alanine pyruvate aminotransferase (EC 2.6.1.18), no gene assigned.

ARG transport
- Ornithine [cytosol] + L-Arginine [extracellular space] <-> L-Arginine [cytosol] + Ornithine [extracellular space]. Arginine/ornithine antiporter, encoded by CHCC6086_ID_1_113.

Alternate Carbon and Nitrogen source, Amines and Polyamines Metabolism
- Betaine aldehyde + H2O + NADP+ -> Glycine betaine + 2 H+ + NADPH in the cytosol. Betaine-aldehyde dehydrogenase (EC 1.2.1.8), no gene assigned.

Aromatic Compound degradation
- CoA + 4 H+ + O-Succinylbenzoyl-CoA <-> Succinyl-CoA + Benzoyl-CoA in the cytosol. Benzoylsuccinyl-CoA thiolase, no gene assigned.
- 4 H+ + Succinyl-CoA + Benzoate <-> Succinate + Benzoyl-CoA in the cytosol. Succinyl:benzoate CoA transferase, no gene assigned.

Nitrogen metabolism
- ATP + CO2 + Ammonium <-> ADP + Carbamoyl phosphate + 2 H+ in the cytosol. Carbamate kinase (EC 2.7.2.2), encoded by CHCC6086_ID_1_111 or CHCC6086_ID_1_112.

Other Amino Acid Metabolism
- Choline + NAD+ -> Betaine aldehyde + H+ + NADH in the cytosol. Choline dehydrogenase (EC 1.1.1.1), encoded by CHCC6086_ID_13_30.
- D-Alanine + H2O + O2 -> Hydrogen peroxide + Ammonium + Pyruvate in the cytosol. D amino acid oxidase (EC 1.4.3.3), encoded by CHCC6086_ID_25_21.

Purine metabolism
- ATP + Deoxyadenosine -> ADP + DAMP + H+ in the cytosol. Deoxyadenosine kinase (EC 2.7.1.76), encoded by CHCC6086_ID_15_171.
- ATP + IDP -> ADP + ITP in the cytosol. Nucleoside diphosphate kinase  ATPIDP (EC 2.7.4.6), no gene assigned.

Folate biosynthesis
- Dihydroneopterin -> Glycolaldehyde + 2 Amino 4 hydroxy 6 hydroxymethyl 7 8 dihydropteridine in the cytosol. Dihydroneopterin aldolase, encoded by CHCC6086_ID_11_102.
- 4-Aminobenzoate + 2 Amino 4 hydroxy 6 hydroxymethyl 7 8 dihydropteridine -> Dihydropteroate + H2O in the cytosol. Dihydropteroate synthase, encoded by CHCC6086_ID_11_104.

Phenylacetyl-CoA pathway
- CoA + 2 H2O + 1,2-Dihydroxy-1,2-dihydrophenylacetyl-CoA -> (3S)-3-Hydroxyadipyl-CoA + Acetyl-CoA + H+ + H2 in the cytosol. 1,2-Dihydroxy-1,2-dihydrophenylacetyl-CoA Hydratase/Isomerase/Ketothiolase complex, no gene assigned.

Riboflavin metabolism
- GTP + 3 H2O -> Formate + 2 H+ + Diphosphate + 2 5 Diamino 6 hydroxy 4 5 phosphoribosylamino pyrimidine in the cytosol. GTP cyclohydrolase II, encoded by CHCC6086_ID_3_26.
- H+ + H2O + 2 5 Diamino 6 hydroxy 4 5 phosphoribosylamino pyrimidine -> 5-Amino-6-(5'-phosphoribosylamino)uracil + Ammonium in the cytosol. Diaminohydroxyphosphoribosylaminopyrimidine deaminase, encoded by CHCC6086_ID_3_28.

Polyprenyl Metabolism
- Farnesyl diphosphate + 7 Isopentenyl diphosphate -> 7 Diphosphate + All trans Decaprenyl diphosphate in the cytosol. Decaprenyl synthase (EC 2.5.1.91), no gene assigned.
- Isopentenyl diphosphate + All trans Decaprenyl diphosphate -> Diphosphate + Undecaprenyl diphosphate in the cytosol. Undecaprenyl-diphosphate synthase, encoded by CHCC6086_ID_1_234.

Fatty Acid Degradation
- ATP + CoA + Tetradecanoate (n-C14:0) -> AMP + Diphosphate + Tetradecanoyl-CoA (n-C14:0CoA) in the cytosol. Fatty acid  CoA ligase  tetradecanoate, encoded by CHCC6086_ID_8_59.

Fructose and mannose metabolism
- D-Fructose 1-phosphate <-> Dihydroxyacetone phosphate + D-Glyceraldehyde in the cytosol. D Fructose 1 phosphate D glyceraldehyde 3 phosphate lyase (EC 4.1.2.13), encoded by CHCC6086_ID_18_41.
- NAD+ + D-Sorbitol -> D-Fructose + H+ + NADH in the cytosol. D sorbitol dehydrogenase  D fructose producing (EC 1.1.1.15), encoded by CHCC6086_ID_19_181.

Phosphate and sulfur
- O2 + Butanesulfonate + Flavin mononucleotide reduced -> Butanal + FMN + H+ + H2O + Sulfite in the cytosol. FMN dependent monooxygenase  butanesulfonate, no gene assigned.

Photosynthesis
- H+ + NADP+ + 2 Reduced ferredoxin <-> NADPH + 2 Oxidized ferredoxin in the cytosol. Ferredoxin---NADP+ reductase (EC 1.18.1.2), encoded by CHCC6086_ID_6_160.

One carbon pool by folate
- 5,6,7,8-Tetrahydrofolate + S Aminomethyldihydrolipoylprotein -> 5,10-Methylenetetrahydrofolate + Ammonium + Dihydrolipolprotein in the cytosol. Glycine cleavage complex (EC 2.1.2.10), no gene assigned.

Xylan Metabolism
- H2O + Xylan (4 backbone units, 1 glcur side chain) <-> D-Glucuronate + Xylotetraose in the cytosol. Alpha-glucuronidase, de-branching xylan, encoded by CHCC6086_ID_11_300.
- 3 H2O + Xylotetraose <-> 4 D-Xylose in the cytosol. Exo-xylosidase, no gene assigned.

Putative Transporters
- 4-Aminobutanoate [cytosol] + L-Glutamate [extracellular space] <-> L-Glutamate [cytosol] + 4-Aminobutanoate [extracellular space]. 4-aminobutyrate/glutamate antiport, encoded by CHCC6086_ID_11_287.

Glyoxylate Metabolism
- ATP + (R)-Glycerate -> 3-Phospho-D-glycerate + ADP + H+ in the cytosol. Glycerate kinase (EC 2.7.1.31), encoded by CHCC6086_ID_12_42.
- Glyoxylate + H+ + NADH -> Glycolate + NAD+ in the cytosol. Glycolate dehydrogenase (NAD) (EC 1.1.1.79), encoded by CHCC6086_ID_6_55.

Glycogen Metabolism
- 1124 H2O + Glycogen (n=1500 repeat units) (glc alpha 1,4/6 glc) -> 750 D-Glucose + 375 Maltose in the extracellular space. Glycogen hydrolysis by samylases, encoded by CHCC6086_ID_19_46.

Glyoxylate and dicarboxylate metabolism
- Glycine + H2O + O2 -> Glyoxylate + Hydrogen peroxide + Ammonium in the cytosol. Glycine oxidase (EC 1.4.3.19, 1.4.3.3), encoded by CHCC6086_ID_25_21.

Calvin cycle/Pentose phosphate pathway
- (R)-S-Lactoylglutathione <-> Reduced glutathione + Methylglyoxal in the cytosol. Glyoxalase I; Ni-dependent (EC 4.4.1.5), no gene assigned.

Glutathione metabolism
- 2 Reduced glutathione + Hydrogen peroxide -> Oxidized glutathione + 2 H2O in the cytosol. Glutathione peridoxase (EC 1.11.1.9), encoded by CHCC6086_ID_11_378.

Citrate cycle (TCA cycle)
- Isocitrate + NAD+ <-> 2-Oxoglutarate + CO2 + NADH in the cytosol. Isocitrate dehydrogenase (NAD) (EC 1.1.1.41), no gene assigned.

Fatty acid elongation
- Acetyl-CoA + 20 H+ + 7 Malonyl-CoA + 14 NADPH -> 7 CO2 + 8 CoA + 6 H2O + Hexadecanoate (n-C16:0) + 14 NADP+ in the cytosol. B-ketoacyl synthetase (palmitate, n-C16:0) (EC 2.3.1.85), encoded by CHCC6086_ID_23_76 or (CHCC6086_ID_23_74 and CHCC6086_ID_23_76 and CHCC6086_ID_23_77) or (CHCC6086_ID_23_76 and CHCC6086_ID_23_77 and CHCC6086_ID_6_203).

Anaplerotic Pathway
- Menaquinol 8 + 2 Pyruvate + Dihydrolipoyl carrier protein LarG <-> 2 D-Lactate + Menaquinone 8 + Lipoyl carrier protein LarG in the cytosol. Lactate dehydrogenase, no gene assigned.

Inositol phosphate metabolism
- D-Glucose 6-phosphate -> 1D-myo-Inositol 1-phosphate in the cytosol. Myo Inositol 1 phosphate synthase (EC 5.5.1.4), no gene assigned.

Sulfur metabolism
- 3 H2O + 3 NADP+ + Methanethiol <-> 4 H+ + Methanesulfonate + 3 NADPH in the cytosol. Metanesulfonate reductase  NADPH2 (EC 1.8.2.2), no gene assigned.
- 5 H+ + 3 NADPH + Sulfite -> 3 H2O + Hydrogen sulfide + 3 NADP+ in the cytosol. Sulfite reductase (NADPH2) (EC 1.8.1.2), encoded by CHCC6086_ID_6_160.

Oxidoreduction of electron transfer metabolites
- 4.5 H+ [cytosol] + NADH [cytosol] + Ubiquinone-8 [cytosol] -> NAD+ [cytosol] + Ubiquinol-8 [cytosol] + 3.5 H+ [extracellular space]. NADH dehydrogenase (ubiquinone-8 & 3.5 protons) (EC 1.6.5.3), encoded by CHCC6086_ID_23_27 and CHCC6086_ID_29_5.
- H+ + NADPH + Succinyl-CoA <-> CoA + NADP+ + Succinic semialdehyde in the cytosol. Succinyl-coA reductase (NADPH) (EC 1.2.1.76), no gene assigned.

Nicotinate and nicotinamide metabolism
- H+ + Nicotinate + 5-Phospho-alpha-D-ribose 1-diphosphate -> Nicotinate D-ribonucleotide + Diphosphate in the cytosol. NAPRTase (EC 2.4.2.11), encoded by CHCC6086_ID_11_49.

Biomass and maintenance functions
- ATP + H2O -> ADP + H+ + Phosphate in the cytosol. Nucleoside-triphosphatase (ATP) (EC 3.6.4.9), encoded by CHCC6086_ID_1_19 or CHCC6086_ID_2_321 or CHCC6086_ID_3_65.
- ATP + H2O -> ADP + H+ + Phosphate in the cytosol. ATP maintenance requirement (EC 3.6.1.15, 3.6.1.3, 3.6.1.5), spontaneous (no gene).

Nitrite metabolism
- Nitrate + Reduced thioredoxin -> H2O + Nitrite + Oxidized thioredoxin in the cytosol. NTRARz, encoded by CHCC6086_ID_15_63.

ORN transport
- ATP [cytosol] + H2O [cytosol] + Ornithine [extracellular space] -> ADP [cytosol] + H+ [cytosol] + Ornithine [cytosol] + Phosphate [cytosol]. Ornithine transport via ABC system (EC 3.6.3.21), encoded by CHCC6086_ID_2_332 or (CHCC6086_ID_3_83 and CHCC6086_ID_6_128).

TCA cycle
- ATP + Bicarbonate + Pyruvate -> ADP + H+ + Oxaloacetate + Phosphate in the cytosol. Pyruvate carboxylase (EC 6.4.1.1), encoded by CHCC6086_ID_6_118.
- NAD+ + Dihydrolipoamide -> H+ + NADH + Lipoamide in the cytosol. Pyruvate dehydrogenase (dihydrolipoamide dehydrogenase) reversible (EC 1.8.1.4), encoded by CHCC6086_ID_1_164 or CHCC6086_ID_24_3 or CHCC6086_ID_2_277.

Gluconeogenesis
- H+ + Pyruvate + Lipoamide -> CO2 + S-Acetyldihydrolipoamide in the cytosol. Pyruvate dehydrogenase (lipoamide) (EC 1.2.4.1), encoded by CHCC6086_ID_1_164.
- CoA + S-Acetyldihydrolipoamide <-> Acetyl-CoA + Dihydrolipoamide in the cytosol. Pyruvate dehydrogenase (dihydrolipoamide) reversible (EC 2.3.1.12), no gene assigned.

Phenylalanine metabolism
- H2 + O2 + Phenylacetyl-CoA -> 1,2-Dihydroxy-1,2-dihydrophenylacetyl-CoA in the cytosol. Phenylacetyl-CoA oxygenase/reductase, encoded by CHCC6086_ID_12_7.

Pyridoxine Metabolism
- 2 Hydrogen peroxide + Pyridoxamine -> 2 H2O + Ammonium + 0.5 O2 + Pyridoxal in the cytosol. Pyridoxal oxidase (EC 1.4.3.5), no gene assigned.

Pentose and glucuronate interconversions
- ATP + D-Ribulose -> ADP + H+ + D-Ribulose 5-phosphate in the cytosol. RBK Dr (EC 2.7.1.16, 2.7.1.47), no gene assigned.

Energy Metabolism
- NADH + 2 Rubredoxin oxidized -> H+ + NAD+ + 2 Rubredoxin reduced in the cytosol. Rubredoxin oxidoreductase, encoded by CHCC6086_ID_23_65.
- 4 H+ + O2 + 4 Rubredoxin reduced -> 2 H2O + 4 Rubredoxin oxidized in the cytosol. Rubredoxin oxygen reductase, no gene assigned.

Secondary transporters
- H+ [extracellular space] + D-Sorbitol [extracellular space] -> H+ [cytosol] + D-Sorbitol [cytosol]. D sorbitol transport in via proton symport, encoded by CHCC6086_ID_19_221.

Cofactor Metabolism
- Isochorismate + Succinic semialdehyde -> 2-Succinyl-6-hydroxy-2,4-cyclohexadiene-1-carboxylate + Pyruvate in the cytosol. SHCHCS, no gene assigned.

Glycogen and sucrose metabolism
- D-Fructose 6-phosphate + UDPglucose -> H+ + Sucrose 6-phosphate + UDP in the cytosol. Sucrose phosphate synthase (EC 2.4.1.14), encoded by CHCC6086_ID_2_120.
- H2O + Sucrose 6-phosphate -> Phosphate + Sucrose in the cytosol. Sucrose-phosphate phosphatase (EC 3.1.3.24), no gene assigned.

Alanine, aspartate and glutamate metabolism
- Pyruvate + L-Serine <-> L-Alanine + Hydroxypyruvate in the cytosol. Serine-pyruvate aminotransferase (EC 2.6.1.51), encoded by CHCC6086_ID_15_163.

Lipopolysaccharide biosynthesis
- DTDP-L-rhamnose + NADP+ <-> DTDP-4-dehydro-6-deoxy-L-mannose + H+ + NADPH in the cytosol. DTDP-4-dehydrorhamnose reductase (EC 1.1.1.133), encoded by CHCC6086_ID_2_139.

Cofactor and Prosthetic Group Metabolism
- Hydrogen peroxide + Reduced thioredoxin -> 2 H2O + Oxidized thioredoxin in the cytosol. Hydrogen peroxide reductase (thioredoxin) (EC 1.11.1.16), encoded by CHCC6086_ID_15_63 or CHCC6086_ID_19_82.

Glycine, serine, alanine, and threonine metabolism
- L-Allo-threonine -> Acetaldehyde + Glycine in the cytosol. L-allo-Threonine Aldolase (EC 4.1.2.5), encoded by CHCC6086_ID_6_167.
- L-Threonine -> Acetaldehyde + Glycine in the cytosol. Threonine aldolase (EC 4.1.2.5), encoded by CHCC6086_ID_6_167.

Thiamine metabolism
- H2O + Thiamin -> 4-Amino-5-hydroxymethyl-2-methylpyrimidine + 4-Methyl-5-(2-hydroxyethyl)-thiazole + H+ in the cytosol. Thiaminase (EC 3.5.99.2), encoded by CHCC6086_ID_8_56.

Tryptophan metabolism
- 2-Oxoglutarate + L-Tryptophan <-> L-Glutamate + Indolepyruvate in the cytosol. Tryptophan transaminase (EC 2.6.1.27), encoded by CHCC6086_ID_1_110 or CHCC6086_ID_7_3.

Aminosugar metabolism
- H2O + UDP-N-acetyl-D-glucosamine -> N-Acetyl-D-mannosamine + H+ + UDP in the cytosol. UDP-N-acetyl-D-glucosamine 2-epimerase (Hydrolysis) (EC 5.1.3.7), encoded by CHCC6086_ID_11_261.

UREA CYCLE
- 2 H+ + H2O + Urea -> CO2 + 2 Ammonium in the cytosol. Urease (EC 3.5.1.5), no gene assigned.

Transport, ABC system
- ATP [cytosol] + H2O [cytosol] + Urea [periplasm] -> ADP [cytosol] + H+ [cytosol] + Phosphate [cytosol] + Urea [cytosol]. Urea transport via ABC system (periplasm), encoded by CHCC6086_ID_2_264.

Coenzymes and prosthetic groups
- 5-amino-1-(5-phospho-D-ribosyl)imidazole + H2O -> 4-Amino-5-hydroxymethyl-2-methylpyrimidine + Glycolaldehyde + 0.5 O2 + Phosphate in the cytosol. 4 amino 5 hydroxymethyl 2 methylpyrimidine synthetase, no gene assigned.